Biosynthesis of nucleotide sugars - Collimonas pratensis
KEGG pathway cpra01250
Organism: Collimonas pratensis (Prokaryotes > Bacteria > Betaproteobacteria > Collimonas)
Projected from a reference pathway through KEGG orthologs, so not all of it need apply to this organism.
Class: Pathway map

## UDP-MurNAc biosynthesis, Fru-6P => UDP-MurNAc (module M00995, complete in this genome)
1. D-Fructose 6-phosphate => D-Glucosamine 6-phosphate. L-Glutamine + D-Fructose 6-phosphate <=> L-Glutamate + D-Glucosamine 6-phosphate (R00768, EC 2.6.1.16). Catalysed by glutamine---fructose-6-phosphate transaminase (isomerizing): glmS (CPter91_0448), nagB1 (CPter91_1548), nagB2 (CPter91_3370).
2. D-Glucosamine 6-phosphate => alpha-D-Glucosamine 1-phosphate. alpha-D-Glucosamine 1-phosphate <=> D-Glucosamine 6-phosphate (R02060, EC 5.4.2.10). Catalysed by phosphoglucosamine mutase: glmM (CPter91_3247).
3. alpha-D-Glucosamine 1-phosphate => N-Acetyl-alpha-D-glucosamine 1-phosphate. Acetyl-CoA + alpha-D-Glucosamine 1-phosphate <=> CoA + N-Acetyl-alpha-D-glucosamine 1-phosphate (R05332, EC 2.3.1.157). Catalysed by bifunctional UDP-N-acetylglucosamine pyrophosphorylase / glucosamine-1-phosphate N-acetyltransferase: glmU (CPter91_0450).
4. N-Acetyl-alpha-D-glucosamine 1-phosphate => UDP-N-acetyl-alpha-D-glucosamine. UTP + N-Acetyl-alpha-D-glucosamine 1-phosphate <=> Diphosphate + UDP-N-acetyl-alpha-D-glucosamine (R00416, EC 2.7.7.23). Catalysed by bifunctional UDP-N-acetylglucosamine pyrophosphorylase / glucosamine-1-phosphate N-acetyltransferase: glmU.
5. UDP-N-acetyl-alpha-D-glucosamine => UDP-N-acetyl-3-(1-carboxyvinyl)-D-glucosamine. Phosphoenolpyruvate + UDP-N-acetyl-alpha-D-glucosamine <=> UDP-N-acetyl-3-(1-carboxyvinyl)-D-glucosamine + Orthophosphate (R00660, EC 2.5.1.7). Catalysed by UDP-N-acetylglucosamine 1-carboxyvinyltransferase: murA (CPter91_0594).
6. UDP-N-acetyl-3-(1-carboxyvinyl)-D-glucosamine => UDP-N-acetylmuramate. UDP-N-acetylmuramate + NAD+ <=> UDP-N-acetyl-3-(1-carboxyvinyl)-D-glucosamine + NADH + H+ (R03191, EC 1.3.1.98). Catalysed by UDP-N-acetylmuramate dehydrogenase: murB (CPter91_1244). Alternatively: UDP-N-acetylmuramate + NADP+ <=> UDP-N-acetyl-3-(1-carboxyvinyl)-D-glucosamine + NADPH + H+ (R03192, EC 1.3.1.98). Catalysed by UDP-N-acetylmuramate dehydrogenase: murB.

## CMP-KDO biosynthesis, ribulose-5P => CMP-KDO (module M00063, complete in this genome)
1. D-Ribulose 5-phosphate => D-Arabinose 5-phosphate. D-Arabinose 5-phosphate <=> D-Ribulose 5-phosphate (R01530, EC 5.3.1.13). Catalysed by arabinose-5-phosphate isomerase: CPter91_0547.
2. D-Arabinose 5-phosphate => 3-Deoxy-D-manno-octulosonate 8-phosphate. 3-Deoxy-D-manno-octulosonate 8-phosphate + Orthophosphate <=> Phosphoenolpyruvate + D-Arabinose 5-phosphate + H2O (R03254, EC 2.5.1.55). Catalysed by 2-dehydro-3-deoxyphosphooctonate aldolase (KDO 8-P synthase): kdsA (CPter91_3791).
3. 3-Deoxy-D-manno-octulosonate 8-phosphate => 3-Deoxy-D-manno-octulosonate. 3-Deoxy-D-manno-octulosonate 8-phosphate + H2O <=> 3-Deoxy-D-manno-octulosonate + Orthophosphate (R03350, EC 3.1.3.45). Catalysed by 3-deoxy-D-manno-octulosonate 8-phosphate phosphatase (KDO 8-P phosphatase): CPter91_0546.
4. 3-Deoxy-D-manno-octulosonate => CMP-3-deoxy-D-manno-octulosonate. CTP + 3-Deoxy-D-manno-octulosonate <=> Diphosphate + CMP-3-deoxy-D-manno-octulosonate (R03351, EC 2.7.7.38). Catalysed by 3-deoxy-manno-octulosonate cytidylyltransferase (CMP-KDO synthetase): kdsB (CPter91_3855).

## UDP-Glc biosynthesis, Glc => UDP-Glc (module M00549, complete in this genome)
1. alpha-D-Glucose => alpha-D-Glucose 6-phosphate. ATP + alpha-D-Glucose <=> ADP + alpha-D-Glucose 6-phosphate (R01786, EC 2.7.1.2). Catalysed by glucokinase: glk (CPter91_3528).
2. alpha-D-Glucose 6-phosphate => D-Glucose 1-phosphate. D-Glucose 1-phosphate <=> alpha-D-Glucose 6-phosphate (R00959, EC 5.4.2.2). Catalysed by phosphoglucomutase: pgm (CPter91_2223); phosphomannomutase / phosphoglucomutase: CPter91_0953, CPter91_1880.
3. D-Glucose 1-phosphate => UDP-glucose. UTP + D-Glucose 1-phosphate <=> Diphosphate + UDP-glucose (R00289, EC 2.7.7.9). Catalysed by UTP--glucose-1-phosphate uridylyltransferase: galU (CPter91_3736); UTP---glucose-1-phosphate uridylyltransferase: CPter91_1878.

## GDP-Man biosynthesis, Fru-6P => GDP-Man (module M01000, complete in this genome)
1. D-Fructose 6-phosphate <=> D-Mannose 6-phosphate. D-Mannose 6-phosphate <=> D-Fructose 6-phosphate (R00772, EC 5.3.1.8). Catalysed by mannose-1-phosphate guanylyltransferase / mannose-6-phosphate isomerase: CPter91_0943, CPter91_1879, CPter91_3972.
2. D-Mannose 6-phosphate <=> D-Mannose 1-phosphate (R01818, EC 5.4.2.8). Catalysed by phosphomannomutase / phosphoglucomutase: CPter91_0953, CPter91_1880.
3. D-Mannose 1-phosphate => GDP-mannose. GTP + D-Mannose 1-phosphate <=> Diphosphate + GDP-mannose (R00885, EC 2.7.7.13). Catalysed by mannose-1-phosphate guanylyltransferase: CPter91_1878; mannose-1-phosphate guanylyltransferase / mannose-6-phosphate isomerase: CPter91_0943, CPter91_1879, CPter91_3972.

## GDP-D-Rha biosynthesis, GDP-Man => GDP-D-Rha (module M01018, complete in this genome)
1. GDP-mannose => GDP-4-dehydro-6-deoxy-D-mannose. GDP-mannose <=> GDP-4-dehydro-6-deoxy-D-mannose + H2O (R00888, EC 4.2.1.47). Catalysed by GDPmannose 4,6-dehydratase: gmd (CPter91_0942), gca (CPter91_3973).
2. GDP-4-dehydro-6-deoxy-D-mannose => GDP-6-deoxy-D-mannose. GDP-6-deoxy-D-mannose + NAD+ <=> GDP-4-dehydro-6-deoxy-D-mannose + NADH + H+ (R03397, EC 1.1.1.281). Catalysed by GDP-4-dehydro-6-deoxy-D-mannose reductase: CPter91_3974. Alternatively: GDP-6-deoxy-D-mannose + NADP+ <=> GDP-4-dehydro-6-deoxy-D-mannose + NADPH + H+ (R03399, EC 1.1.1.281). Catalysed by GDP-4-dehydro-6-deoxy-D-mannose reductase: CPter91_3974.

## GDP-6-deoxy-Tal biosynthesis, GDP-Man => GDP-6-deoxy-Tal (module M01019, complete in this genome)
1. GDP-mannose => GDP-4-dehydro-6-deoxy-D-mannose. Reaction R00888 (gmd, gca), as in step 1 of module M01018.
2. GDP-4-dehydro-6-deoxy-D-mannose => GDP-6-deoxy-D-talose. GDP-6-deoxy-D-talose + NAD+ <=> GDP-4-dehydro-6-deoxy-D-mannose + NADH + H+ (R03396, EC 1.1.1.135). Catalysed by GDP-6-deoxy-D-talose 4-dehydrogenase: CPter91_0941. Alternatively: GDP-6-deoxy-D-talose + NADP+ <=> GDP-4-dehydro-6-deoxy-D-mannose + NADPH + H+ (R03398, EC 1.1.1.135). Catalysed by GDP-6-deoxy-D-talose 4-dehydrogenase: CPter91_0941.

## ADP-LDmanHep biosynthesis, sedoheptulose-7P => ADP-LDmanHep (module M00064, partly present)
1. Sedoheptulose 7-phosphate <=> D-glycero-beta-D-manno-Heptose 7-phosphate (R05645, EC 5.3.1.28). Catalysed by D-sedoheptulose 7-phosphate isomerase: CPter91_0039, CPter91_5187.
2. D-glycero-beta-D-manno-Heptose 7-phosphate => D-glycero-beta-D-manno-Heptose 1,7-bisphosphate. ATP + D-glycero-beta-D-manno-Heptose 7-phosphate <=> ADP + D-glycero-beta-D-manno-Heptose 1,7-bisphosphate (R05646, EC 2.7.1.167). Catalysed by D-glycero-beta-D-manno-heptose-7-phosphate kinase: rfaE (CPter91_4589).
3. D-glycero-beta-D-manno-Heptose 1,7-bisphosphate => D-glycero-beta-D-manno-Heptose 1-phosphate. D-glycero-beta-D-manno-Heptose 1,7-bisphosphate + H2O <=> D-glycero-beta-D-manno-Heptose 1-phosphate + Orthophosphate (R05647, EC 3.1.3.82). Catalysed by D-glycero-D-manno-heptose 1,7-bisphosphate phosphatase: CPter91_4430.
4. D-glycero-beta-D-manno-Heptose 1-phosphate => ADP-D-glycero-beta-D-manno-heptose. ATP + D-glycero-beta-D-manno-Heptose 1-phosphate <=> Diphosphate + ADP-D-glycero-beta-D-manno-heptose (R05644, EC 2.7.7.70). Catalysed by D-glycero-beta-D-manno-heptose 1-phosphate adenylyltransferase: rfaE (CPter91_4997).
5. ADP-D-glycero-beta-D-manno-heptose => ADP-L-glycero-beta-D-manno-heptose. Reaction R05176. No gene is listed for this step.

## dTDP-L-Rha biosynthesis, Glc-1P => dTDP-L-Rha (module M00793, partly present)
1. D-Glucose 1-phosphate => dTDP-glucose. dTTP + D-Glucose 1-phosphate <=> Diphosphate + dTDP-glucose (R02328, EC 2.7.7.24). Catalysed by glucose-1-phosphate thymidylyltransferase: rfbA (CPter91_0945).
2. dTDP-glucose => dTDP-4-oxo-6-deoxy-D-glucose. dTDP-glucose <=> dTDP-4-oxo-6-deoxy-D-glucose + H2O (R06513, EC 4.2.1.46). Catalysed by dTDP-glucose 4,6-dehydratase: rfbB (CPter91_0944).
3. dTDP-4-oxo-6-deoxy-D-glucose => dTDP-4-dehydro-beta-L-rhamnose. Reaction R06514. No gene is listed for this step.
4. dTDP-4-dehydro-beta-L-rhamnose => dTDP-L-rhamnose. dTDP-L-rhamnose + NADP+ <=> dTDP-4-dehydro-beta-L-rhamnose + NADPH + H+ (R02777, EC 1.1.1.133). Catalysed by dTDP-4-dehydrorhamnose reductase: rfbD (CPter91_0946).

## UDP-MurNAc biosynthesis, anhMurNAc => UDP-MurNAc (module M00996, partly present)
1. 1,6-Anhydro-N-acetyl-beta-muramate => N-Acetylmuramic acid 6-phosphate. ATP + 1,6-Anhydro-N-acetyl-beta-muramate + H2O <=> ADP + N-Acetylmuramic acid 6-phosphate (R12755, EC 2.7.1.170). Catalysed by anhydro-N-acetylmuramic acid kinase: anmK (CPter91_4934).
2. N-Acetylmuramic acid 6-phosphate => N-Acetylmuramate. N-Acetylmuramic acid 6-phosphate + H2O <=> N-Acetylmuramate + Orthophosphate (R11785, EC 3.1.3.105). Catalysed by N-acetyl-D-muramate 6-phosphate phosphatase: gph (CPter91_4608).
3. N-Acetylmuramate => N-Acetylmuramic acid alpha-1-phosphate. N-Acetylmuramate + ATP <=> N-Acetylmuramic acid alpha-1-phosphate + ADP (R11024, EC 2.7.1.221). Catalysed by N-acetylmuramate 1-kinase: CPter91_4440.
4. N-Acetylmuramic acid alpha-1-phosphate => UDP-N-acetylmuramate. Reaction R11025. No gene is listed for this step.

## GDP-DDmanHep biosynthesis, sedoheptulose-7P => GDP-DDmanHep (module M01028, partly present)
1. Sedoheptulose 7-phosphate <=> D-glycero-alpha-D-manno-Heptose 7-phosphate (R09769, EC 5.3.1.28). Catalysed by D-sedoheptulose 7-phosphate isomerase: CPter91_0039, CPter91_5187.
2. D-glycero-alpha-D-manno-Heptose 7-phosphate => D-glycero-alpha-D-manno-Heptose 1,7-bisphosphate. Reaction R09770. No gene is listed for this step.
3. D-glycero-alpha-D-manno-Heptose 1,7-bisphosphate => D-glycero-alpha-D-manno-Heptose 1-phosphate. D-glycero-alpha-D-manno-Heptose 1,7-bisphosphate + H2O <=> D-glycero-alpha-D-manno-Heptose 1-phosphate + Orthophosphate (R09771, EC 3.1.3.83). Catalysed by D-glycero-D-manno-heptose 1,7-bisphosphate phosphatase: CPter91_4430.
4. D-glycero-alpha-D-manno-Heptose 1-phosphate => GDP-D-glycero-alpha-D-manno-heptose. Reaction R09772. No gene is listed for this step.

## Further reactions
UDP-N-acetyl-alpha-D-glucosamine => UDP-2-acetamido-4-dehydro-2,6-dideoxyglucose. UDP-N-acetyl-alpha-D-glucosamine <=> UDP-2-acetamido-4-dehydro-2,6-dideoxyglucose + H2O (R10266, EC 4.2.1.135). Catalysed by UDP-N-acetylglucosamine 4,6-dehydratase: CPter91_0951.
CDP-4-dehydro-6-deoxy-D-glucose => CDP-4-dehydro-3,6-dideoxy-D-glucose. CDP-4-dehydro-3,6-dideoxy-D-glucose + NAD+ + H2O <=> CDP-4-dehydro-6-deoxy-D-glucose + NADH + H+ (R03391, EC 1.17.1.1). Catalysed by CDP-4-dehydro-6-deoxyglucose reductase, E3: CPter91_0138, CPter91_4377.
CDP-4-dehydro-6-deoxy-D-glucose => CDP-4-dehydro-3,6-dideoxy-D-glucose. CDP-4-dehydro-3,6-dideoxy-D-glucose + NADP+ + H2O <=> CDP-4-dehydro-6-deoxy-D-glucose + NADPH + H+ (R03392, EC 1.17.1.1). Catalysed by CDP-4-dehydro-6-deoxyglucose reductase, E3: CPter91_0138, CPter91_4377.
UDP-glucose => UDP-glucuronate. UDP-glucose + H2O + 2 NAD+ <=> UDP-glucuronate + 2 NADH + 2 H+ (R00286, EC 1.1.1.22). Catalysed by UDPglucose 6-dehydrogenase: CPter91_4590.
UDP-N-acetyl-alpha-D-glucosamine <=> UDP-N-acetyl-D-mannosamine (R00420, EC 5.1.3.14). Catalysed by UDP-N-acetylglucosamine 2-epimerase (non-hydrolysing): CPter91_4481.
UDP-glucose <=> UDP-alpha-D-galactose (R00291, EC 5.1.3.2). Catalysed by UDP-glucose 4-epimerase: galE (CPter91_2749).
alpha-D-Glucose 6-phosphate <=> D-Fructose 6-phosphate (R13199, EC 5.3.1.9). Catalysed by glucose-6-phosphate isomerase: CPter91_3521.
N-Acetyl-D-glucosamine => N-Acetyl-alpha-D-glucosamine 1-phosphate. N-Acetyl-D-glucosamine + ATP <=> N-Acetyl-alpha-D-glucosamine 1-phosphate + ADP (R08968, EC 2.7.1.162, 2.7.1.-). Catalysed by N-acetylmuramate 1-kinase: CPter91_4440.
D-Fructose => D-Fructose 6-phosphate. ATP + D-Fructose <=> ADP + D-Fructose 6-phosphate (R00760, EC 2.7.1.4). Catalysed by fructokinase: CPter91_3525.

## Modules complete in this genome
CMP-KDO biosynthesis, ribulose-5P => CMP-KDO (M00063)
UDP-Glc biosynthesis, Glc => UDP-Glc (M00549)
UDP-GlcNAc biosynthesis, prokaryotes, Fru-6P => UDP-GlcNAc (M00909)
UDP-MurNAc biosynthesis, Fru-6P => UDP-MurNAc (M00995)
GDP-Man biosynthesis, Fru-6P => GDP-Man (M01000)
GDP-D-Rha biosynthesis, GDP-Man => GDP-D-Rha (M01018)
GDP-6-deoxy-Tal biosynthesis, GDP-Man => GDP-6-deoxy-Tal (M01019)
